# De Novo Triacylglycerol Biosynthesis TG(18:0/20:3(5Z,8Z,11Z)/22:6(4Z,7Z,10Z,13Z,16Z,19Z)) (SMP0090023, PW091043)

Organism: Rattus norvegicus
Category: Metabolic

## Summary
A triglyceride (TG, triacylglycerol, TAG, or triacylglyceride) is an ester derived from glycerol and three fatty acids. Triglycerides are the main constituents of body fat in humans and other animals, as well as vegetable fat. They are also present in the blood to enable the bidirectional transference of adipose fat and blood glucose from the liver, and are a major component of human skin oils (Wikipedia). De novo biosynthesis of triglycerides is also known as the phosphatidic acid pathway, and it is mainly associated with the liver and adipose tissue. All membrane-localized enzymes are coloured dark green in the image. First, dihydroxyacetone phosphate (or glycerone phosphate) from glycolysis is used by the cytosolic enzyme glycerol-3-phosphate dehydrogenase [NAD(+)] to synthesize sn-glycerol 3-phosphate. Second, the mitochondrial outer membrane enzyme glycerol-3-phosphate acyltransferase esterifies an acyl-group to the sn-1 position of sn-glycerol 3-phosphate to form 1-acyl-sn-glycerol 3-phosphate (lysophosphatidic acid or LPA). The next three steps are localized to the endoplasmic reticulum membrane. The enzyme 1-acyl-sn-glycerol-3-phosphate acyltransferase converts LPA into phosphatidic acid (1,2-diacyl-sn-glycerol 3-phosphate) by esterifying an acyl-group to the sn-2 position of the glycerol backbone. Next, magnesium-dependent phosphatidate phosphatase catalyzes the conversion of phosphatidic acid into diacylglycerol. Last, the enzyme diacylglycerol O-acyltransferase synthesizes triacylglycerol from diacylglycerol and a fatty acyl-CoA.

## Steps
1. NADH + Dihydroxyacetone phosphate + Hydrogen Ion => NAD + Glycerol 3-phosphate; catalysed by Glycerol-3-phosphate dehydrogenase [NAD(+)], cytoplasmic (Gpd1l)
2. Stearoyl-CoA + Glycerol 3-phosphate => Coenzyme A + LPA(18:0/0:0); catalysed by Glycerol-3-phosphate acyltransferase 2, mitochondrial (Gpat2)
3. Transport: LPA(18:0/0:0) [Mitochondrial Outer Membrane] => LPA(18:0/0:0) [Endoplasmic Reticulum Membrane]
4. LPA(18:0/0:0) + Meadoyl-CoA => Coenzyme A + PA(18:0/20:3(5Z,8Z,11Z)); catalysed by 1-acylglycerol-3-phosphate O-acyltransferase 1
5. Water + PA(18:0/20:3(5Z,8Z,11Z)) => DG(18:0/20:3(5Z,8Z,11Z)/0:0) + Phosphate; catalysed by Lipin 2
6. Docosahexaenoyl-CoA + DG(18:0/20:3(5Z,8Z,11Z)/0:0) => Coenzyme A + TG(18:0/20:3(5Z,8Z,11Z)/22:6(4Z,7Z,10Z,13Z,16Z,19Z)); catalysed by Diacylglycerol O-acyltransferase (Dgat1)

## Linked pathways
Glycolysis via Dihydroxyacetone phosphate

## Proteins
Glycerol-3-phosphate dehydrogenase [NAD(+)] (Gpd1l, D3ZAP9); Glycerol-3-phosphate acyltransferase 2, mitochondrial (Gpat2, D3ZI76); 1-acylglycerol-3-phosphate O-acyltransferase 1; Lipin 2; Diacylglycerol O-acyltransferase 1 (Dgat1, Q9ERM3)

## Metabolites
Coenzyme A; DG(18:0/20:3(5Z,8Z,11Z)/0:0); Dihydroxyacetone phosphate; Docosahexaenoyl-CoA; Glycerol 3-phosphate; Hydrogen Ion; LPA(18:0/0:0); Meadoyl-CoA; NAD; NADH; PA(18:0/20:3(5Z,8Z,11Z)); Phosphate; Stearoyl-CoA; TG(18:0/20:3(5Z,8Z,11Z)/22:6(4Z,7Z,10Z,13Z,16Z,19Z)); Water